Path2Models BMID000000141024: Glycosphingolipid biosynthesis - ganglio series
Organism: Streptococcus pneumoniae (strain Taiwan19F-14)
2 reactions and 1 gene.
The model assigns no subsystems; reactions are grouped by the KEGG pathway of their KEGG reaction, so a group may be only a fragment of its pathway. Arrows are two-way because the pipeline did not curate directions.

- H(+) + UDP + beta-D-GalNAc-(1->4)-[alpha-Neu5Ac-(2->3)]-beta-D-Gal-(1->4)-beta-D-Glc-(1<->1')-Cer ⇌ UDP-N-acetyl-alpha-D-galactosamine + alpha-N-acetylneuraminyl-(2->3)-alpha-D-galactosyl-(1->4)-beta-D-glucosyl-(1<->1)-ceramide in the intracellular. (N-Acetylneuraminyl)-galactosylglucosylceramide N-acetylgalactosaminyltransferase (EC 2.4.1.165, 2.4.1.92), encoded by SPT_0095.
- H2O + beta-D-GalNAc-(1->4)-[alpha-Neu5Ac-(2->3)]-beta-D-Gal-(1->4)-beta-D-Glc-(1<->1')-Cer ⇌ N-acetyl-D-galactosamine + alpha-N-acetylneuraminyl-(2->3)-alpha-D-galactosyl-(1->4)-beta-D-glucosyl-(1<->1)-ceramide in the intracellular. N-Acetyl-D-galactosaminyl-(N-acetylneuraminyl)-D-galactosyl-D- glucosylceramide N-acetylhexosaminohydrolase (EC 3.2.1.52), encoded by SPT_0095.